beta-Alanine metabolism - Brucella suis bv. 2 Bs143CITA
KEGG pathway bsui00410
Organism: Brucella suis bv. 2 Bs143CITA (Prokaryotes > Bacteria > Alphaproteobacteria > Brucella)
Projected from a reference pathway through KEGG orthologs, so not all of it need apply to this organism.
Class: Metabolism > Metabolism of other amino acids

Pyrimidine degradation, uracil => beta-alanine, thymine => 3-aminoisobutanoate (module M00046, complete in this genome):
1) Uracil <=> 5,6-Dihydrouracil. 5,6-Dihydrouracil + NAD+ <=> Uracil + NADH + H+ (R00977, EC 1.3.1.1). Catalysed by dihydropyrimidine dehydrogenase (NAD+) subunit PreT: BSSP1_I0300; dihydropyrimidine dehydrogenase (NAD+) subunit PreA: BSSP1_I0299.
2) 5,6-Dihydrouracil <=> 3-Ureidopropionate. 5,6-Dihydrouracil + H2O <=> 3-Ureidopropionate (R02269, EC 3.5.2.2). Catalysed by dihydropyrimidinase: hydA (BSSP1_I0295).
3) 3-Ureidopropionate <=> beta-Alanine. 3-Ureidopropionate + H2O <=> beta-Alanine + CO2 + Ammonia (R00905, EC 3.5.1.6). Catalysed by beta-ureidopropionase / N-carbamoyl-L-amino-acid hydrolase: BSSP1_I0296.
4) New starting compound: Thymine => (R)-5,6-Dihydrothymine. (R)-5,6-Dihydrothymine + NAD+ <=> Thymine + NADH + H+ (R11026, EC 1.3.1.1). Catalysed by dihydropyrimidine dehydrogenase (NAD+) subunit PreT: BSSP1_I0300; dihydropyrimidine dehydrogenase (NAD+) subunit PreA: BSSP1_I0299.
5) (R)-5,6-Dihydrothymine => (R)-3-Ureidoisobutyrate. (R)-5,6-Dihydrothymine + H2O <=> (R)-3-Ureidoisobutyrate (R03055, EC 3.5.2.2). Catalysed by dihydropyrimidinase: hydA.
6) (R)-3-Ureidoisobutyrate => (R)-3-Amino-2-methylpropanoate. (R)-3-Ureidoisobutyrate + H2O <=> (R)-3-Amino-2-methylpropanoate + CO2 + Ammonia (R04666, EC 3.5.1.6). Catalysed by beta-ureidopropionase / N-carbamoyl-L-amino-acid hydrolase: BSSP1_I0296.

Further reactions:
* Propanoyl-CoA <=> Propenoyl-CoA. Electron-transferring flavoprotein + Propanoyl-CoA <=> Reduced electron-transferring flavoprotein + Propenoyl-CoA (R04432, EC 1.3.8.1). Catalysed by butyryl-CoA dehydrogenase: BSSP1_II0406.
* Propenoyl-CoA <=> 3-Hydroxypropionyl-CoA. 3-Hydroxypropionyl-CoA <=> Propenoyl-CoA + H2O (R03045, EC 4.2.1.17). Catalysed by enoyl-CoA hydratase: BSSP1_I1984, BSSP1_II0183, BSSP1_II1043; 3-hydroxyacyl-CoA dehydrogenase / enoyl-CoA hydratase / 3-hydroxybutyryl-CoA epimerase: BSSP1_II0734.
* 3-Oxopropanoate => Acetyl-CoA. 3-Oxopropanoate + CoA + NAD+ <=> Acetyl-CoA + CO2 + NADH + H+ (R00705, EC 1.2.1.18, 1.2.1.27). Catalysed by malonate-semialdehyde dehydrogenase (acetylating) / methylmalonate-semialdehyde dehydrogenase: BSSP1_II1271.
* 3-Oxopropanoate => Acetyl-CoA. 3-Oxopropanoate + CoA + NADP+ <=> Acetyl-CoA + CO2 + NADPH + H+ (R00706, EC 1.2.1.18). Catalysed by malonate-semialdehyde dehydrogenase (acetylating) / methylmalonate-semialdehyde dehydrogenase: BSSP1_II1271.
* 3-Oxopropanoate <=> beta-Alanine. L-Alanine + 3-Oxopropanoate <=> Pyruvate + beta-Alanine (R00907, EC 2.6.1.18). Catalysed by beta-alanine--pyruvate transaminase: BSSP1_II0873.
* beta-Alanine => Pantothenate. ATP + (R)-Pantoate + beta-Alanine <=> AMP + Diphosphate + Pantothenate (R02473, EC 6.3.2.1). Catalysed by pantoate--beta-alanine ligase: BSSP1_I0348.
* L-Aspartate => beta-Alanine. L-Aspartate <=> beta-Alanine + CO2 (R00489, EC 4.1.1.15). Catalysed by glutamate decarboxylase: BSSP1_II0297.
* 3-Aminopropanal => beta-Alanine. 3-Aminopropanal + NAD+ + H2O <=> beta-Alanine + NADH + H+ (R00904, EC 1.2.1.3). Catalysed by aldehyde dehydrogenase (NAD+): BSSP1_II0614, BSSP1_II0970.
* 4-Aminobutyraldehyde => 4-Aminobutanoate. 4-Aminobutyraldehyde + NAD+ + H2O <=> 4-Aminobutanoate + NADH + H+ (R02549, EC 1.2.1.3). Catalysed by aldehyde dehydrogenase (NAD+): BSSP1_II0614, BSSP1_II0970.

Modules complete in this genome:
* Pyrimidine degradation, uracil => beta-alanine, thymine => 3-aminoisobutanoate (M00046)
